TCA cycle VI (Helicobacter) in an organism or community that the file does not name
Subsystem of GCA_000010425.1 (dienerlab/2026_strain_course), a genome-scale metabolic model of an organism or community that the file does not name. It holds 27 reactions and 4 genes.

- O2 + L-Malate -> H2O2 + Oxaloacetate in the cytosol. (S)-Malate:oxygen oxidoreductase (EC 1.1.5.4), no gene assigned. KEGG R00360; MetaNetX MNXR101715.
- H2O + Acetyl-CoA + Oxaloacetate -> H+ + CoA + Citrate in the cytosol. acetyl-CoA:oxaloacetate C-acetyltransferase (thioester-hydrolysing) (EC 2.3.3.3, 2.3.3.16, 2.3.3.1), encoded by AP009256_1_474. KEGG R00351; MetaNetX MNXR96920.
- Citrate <-> Isocitrate in the cytosol. citrate hydroxymutase (EC 4.2.1.3), encoded by AP009256_1_1093. KEGG R01324; MetaNetX MNXR95384.
- NADP + Isocitrate -> CO2 + NADPH + 2-Oxoglutarate in the cytosol. Isocitrate:NADP+ oxidoreductase (decarboxylating) (EC 1.1.1.42), encoded by AP009256_1_803. KEGG R00267; MetaNetX MNXR100781.
- NADP + Isocitrate <-> H+ + NADPH + Oxalosuccinate in the cytosol. Isocitrate:NADP+ oxidoreductase (decarboxylating) (EC 1.1.1.42), encoded by AP009256_1_803. KEGG R01899; MetaNetX MNXR105340.
- H+ + Oxalosuccinate -> CO2 + 2-Oxoglutarate in the cytosol. oxalosuccinate carboxy-lyase (2-oxoglutarate-forming) (EC 1.1.1.42), encoded by AP009256_1_803. KEGG R00268; MetaNetX MNXR105305.
- NADP + D-threo-Isocitric acid <-> H+ + NADPH + Oxalosuccinate in the cytosol. Isocitrate:NADP+ oxidoreductase (EC 1.1.1.42), encoded by AP009256_1_803.
- NADP + D-erythro-Isocitric acid <-> H+ + NADPH + Oxalosuccinate in the cytosol. Isocitrate:NADP+ oxidoreductase (EC 1.1.1.42), encoded by AP009256_1_803.
- Isocitrate <-> H2O + cis-Aconitate in the cytosol. isocitrate hydro-lyase (cis-aconitate-forming) (EC 4.2.1.3), encoded by AP009256_1_1093. KEGG R01900; MetaNetX MNXR95387.
- Citrate <-> H2O + cis-Aconitate in the cytosol. citrate hydro-lyase (cis-aconitate-forming) (EC 4.2.1.3), encoded by AP009256_1_1093. KEGG R01325; MetaNetX MNXR95386.
- D-threo-Isocitric acid <-> H2O + cis-Aconitate in the cytosol. isocitrate hydro-lyase (cis-aconitate-forming) (EC 4.2.1.3), encoded by AP009256_1_1093.
- D-erythro-Isocitric acid <-> H2O + cis-Aconitate in the cytosol. isocitrate hydro-lyase (cis-aconitate-forming) (EC 4.2.1.3), encoded by AP009256_1_1093.
- Citrate <-> D-threo-Isocitric acid in the cytosol. citrate hydroxymutase (EC 4.2.1.3), encoded by AP009256_1_1093.
- NADP + D-threo-Isocitric acid -> CO2 + NADPH + 2-Oxoglutarate in the cytosol. Isocitrate:NADP+ oxidoreductase (decarboxylating) (EC 1.1.1.42), encoded by AP009256_1_803.
- Citrate <-> D-erythro-Isocitric acid in the cytosol. citrate hydroxymutase (EC 4.2.1.3), encoded by AP009256_1_1093.
- NADP + D-erythro-Isocitric acid -> CO2 + NADPH + 2-Oxoglutarate in the cytosol. Isocitrate:NADP+ oxidoreductase (decarboxylating) (EC 1.1.1.42), encoded by AP009256_1_803.
- L-Malate <-> H2O + Fumarate in the cytosol. (S)-malate hydro-lyase (fumarate-forming) (EC 4.2.1.2), no gene assigned. KEGG R01082; MetaNetX MNXR99705.
- Fumarate + Menaquinol 8 -> Succinate + Menaquinone 8 in the cytosol. fumarate reductase (EC 1.3.5.1), encoded by AP009256_1_613.
- Succinate + Ubiquinone-8 -> Fumarate + Ubiquinol-8 in the cytosol. fumarate reductase complex (i.e. FRD, involved in anaerobic respiration, repressed in aerobic respiration) (EC 1.3.5.1), encoded by AP009256_1_613.
- Fumarate + 2-Demethylmenaquinol 8 -> Succinate + 2-Demethylmenaquinone 8 in the cytosol. fumarate reductase (EC 1.3.5.1), encoded by AP009256_1_613.
- Succinate + Ubiquinone-6 -> Fumarate + Ubiquinol-6 in the cytosol. Succinic dehydrogenase (EC 1.3.5.1), encoded by AP009256_1_613.
- Fumarate + Menaquinol6 -> Succinate + Menaquinone6 in the cytosol. fumarate reductase (EC 1.3.5.1), encoded by AP009256_1_613.
- Fumarate [cytosol] + mql7 [extracellular space] <-> Succinate [cytosol] + Menaquinone 7 [extracellular space]. succinate dehydrogenase (menaquinol 7:0 proton) (EC 1.3.5.1), encoded by AP009256_1_613.
- L-Malate + Menaquinone6 -> Oxaloacetate + Menaquinol6 in the cytosol. MDH4 (EC 1.1.5.4), no gene assigned.
- Fumarate [cytosol] + methymenaquinol 7 [extracellular space] -> Succinate [cytosol] + methylmenaquinone 7 [extracellular space]. succinate dehydrogenase (methylmenaquinol 7: 0proton) (EC 1.3.5.1), encoded by AP009256_1_613.
- L-Malate + Menaquinone 8 -> Oxaloacetate + Menaquinol 8 in the cytosol. Malate dehydrogenase (menaquinone 8 as acceptor) (EC 1.1.5.4), no gene assigned.
- L-Malate + Ubiquinone-8 -> Oxaloacetate + Ubiquinol-8 in the cytosol. FAD-dependent malate dehydrogenase (EC 1.1.5.4), no gene assigned.